O-Antigen nucleotide sugar biosynthesis - Streptomyces sp. JH002
KEGG pathway strj00541
Organism: Streptomyces sp. JH002 (Prokaryotes > Bacteria > Actinomycetota > Streptomyces)
The steps and any description are KEGG's general ones. This genome's genes are matched to them by orthology.
Class: Metabolism > Glycan biosynthesis and metabolism

## GDP-L-Fuc biosynthesis, GDP-Man => GDP-L-Fuc (module M01016, complete in this genome)
Step 1: GDP-mannose => GDP-4-dehydro-6-deoxy-D-mannose. GDP-mannose <=> GDP-4-dehydro-6-deoxy-D-mannose + H2O (R00888, EC 4.2.1.47). Catalysed by GDPmannose 4,6-dehydratase: gmd (H7827_22760).
Step 2: GDP-4-dehydro-6-deoxy-D-mannose => GDP-L-fucose. GDP-L-fucose + NADP+ <=> GDP-4-dehydro-6-deoxy-D-mannose + NADPH + H+ (R05692, EC 1.1.1.271). Catalysed by GDP-L-fucose synthase: H7827_22765.

## dTDP-L-Rha biosynthesis, Glc-1P => dTDP-L-Rha (module M00793, partly present)
Step 1: D-Glucose 1-phosphate => dTDP-glucose. dTTP + D-Glucose 1-phosphate <=> Diphosphate + dTDP-glucose (R02328, EC 2.7.7.24). Catalysed by glucose-1-phosphate thymidylyltransferase: rfbA (H7827_10090).
Step 2: dTDP-glucose => dTDP-4-oxo-6-deoxy-D-glucose. dTDP-glucose <=> dTDP-4-oxo-6-deoxy-D-glucose + H2O (R06513, EC 4.2.1.46). Catalysed by dTDP-glucose 4,6-dehydratase: rfbB (H7827_09965).
Step 3: dTDP-4-oxo-6-deoxy-D-glucose => dTDP-4-dehydro-beta-L-rhamnose. Reaction R06514. No gene is listed for this step.
Step 4: dTDP-4-dehydro-beta-L-rhamnose => dTDP-L-rhamnose. Reaction R02777. No gene is listed for this step.

## Further reactions
UDP-glucose => UDP-glucuronate. UDP-glucose + H2O + 2 NAD+ <=> UDP-glucuronate + 2 NADH + 2 H+ (R00286, EC 1.1.1.22). Catalysed by UDPglucose 6-dehydrogenase: H7827_19295.
N-Acetyl-D-mannosamine 6-phosphate <=> N-Acetylneuraminate 9-phosphate. N-Acetylneuraminate 9-phosphate + Orthophosphate <=> N-Acetyl-D-mannosamine 6-phosphate + Phosphoenolpyruvate + H2O (R04435, EC 2.5.1.56). Catalysed by N-acetylneuraminate synthase: H7827_10705.
UDP-N-acetyl-alpha-D-glucosamine => UDP-N-acetyl-2-amino-2-deoxy-D-glucuronate. UDP-N-acetyl-alpha-D-glucosamine + 2 NAD+ + H2O <=> UDP-N-acetyl-2-amino-2-deoxy-D-glucuronate + 2 NADH + 2 H+ (R00421, EC 1.1.1.136). Catalysed by UDP-N-acetyl-D-glucosamine dehydrogenase: H7827_03030, H7827_11360.
N-Acetyl-D-mannosamine => N-Acetylneuraminate. N-Acetylneuraminate + Orthophosphate <=> N-Acetyl-D-mannosamine + Phosphoenolpyruvate + H2O (R01804, EC 2.5.1.56). Catalysed by N-acetylneuraminate synthase: H7827_10705.
D-Mannose 1-phosphate <=> GDP-mannose. GTP + D-Mannose 1-phosphate <=> Diphosphate + GDP-mannose (R00885, EC 2.7.7.13). Catalysed by mannose-1-phosphate guanylyltransferase / phosphomannomutase: H7827_27255.
D-Glucose 1-phosphate <=> UDP-glucose. UTP + D-Glucose 1-phosphate <=> Diphosphate + UDP-glucose (R00289, EC 2.7.7.9). Catalysed by UTP--glucose-1-phosphate uridylyltransferase: galU (H7827_18380).
N-Acetyl-alpha-D-glucosamine 1-phosphate => UDP-N-acetyl-alpha-D-glucosamine. UTP + N-Acetyl-alpha-D-glucosamine 1-phosphate <=> Diphosphate + UDP-N-acetyl-alpha-D-glucosamine (R00416, EC 2.7.7.23). Catalysed by bifunctional UDP-N-acetylglucosamine pyrophosphorylase / glucosamine-1-phosphate N-acetyltransferase: glmU (H7827_18930).

## Modules complete in this genome
GDP-L-Fuc biosynthesis, GDP-Man => GDP-L-Fuc (M01016)
